A KEGG organism pathway
Organism: Clostridium sp. OS1-26 (Prokaryotes > Bacteria > Clostridia > Clostridium)
Projected from a reference pathway through KEGG orthologs, so not all of it need apply to this organism.
Only part of this genome's gene assignments is listed here.

[Reactions]
  D-Glucose 1-phosphate => UDP-glucose. UTP + D-Glucose 1-phosphate <=> Diphosphate + UDP-glucose (R00289, EC 2.7.7.9). Catalysed by UTP--glucose-1-phosphate uridylyltransferase: galU (RCG18_03375), galU (RCG18_20235).
  D-Ribulose 5-phosphate <=> D-Xylulose 5-phosphate (R01529, EC 5.1.3.1). Catalysed by ribulose-phosphate 3-epimerase: rpe (RCG18_28545).

This pathway is Pentose and glucuronate interconversions - Clostridium sp. OS1-26.
KEGG pathway cloo00040
Class: Metabolism > Carbohydrate metabolism
